One subsystem of reduced_model_S28 (LewisLabUCSD/iCHO3K), a genome-scale metabolic model of an organism or community that the file does not name: 14 reactions and 27 genes.

1. NADP-Retinol Dehydrogenase
   nicotinamide adenine dinucleotide phosphate + all-trans-retinol -> proton + nicotinamide adenine dinucleotide phosphate - reduced + all-trans-retinal  (endoplasmic reticulum)
   Genes: Rdh11 or Dhrs9 or Rdh8 or Rdh10 or Rdh12 or Dhrs3

2. RE2651
   all-trans-retinal <-> cis-9-retinal  (endoplasmic reticulum)

3. RE1901
   h2o + nicotinamide adenine dinucleotide + cis-9-retinal <-> 2 proton + nicotinamide adenine dinucleotide - reduced + 9-cis-retinoate  (endoplasmic reticulum)

4. RE2658
   retinoate <-> 9-cis-retinoate  (endoplasmic reticulum)

5. Alcohol Dehydrogenase
   nicotinamide adenine dinucleotide + all-trans-retinol -> proton + nicotinamide adenine dinucleotide - reduced + all-trans-retinal  (endoplasmic reticulum)
   Genes: LOC100762147 or Rdh5 or Adhfe1 or LOC100760372 or LOC100767061 or Adh7 or Adh5 or LOC100767633

6. 13-cis-retinoic acid isomerase
   retinoate <-> 13-cis-retinoate  (cytosol)
   Genes: LOC100766772 or Gstp1

7. RE1903
   h2o + nicotinamide adenine dinucleotide + cis-13-retinal <-> 2 proton + nicotinamide adenine dinucleotide - reduced + 13-cis-retinoate  (endoplasmic reticulum)

8. RE3050
   h2o + nicotinamide adenine dinucleotide + cis-13-retinal <-> 2 proton + nicotinamide adenine dinucleotide - reduced + retinoate  (endoplasmic reticulum)

9. HMR_6701
   o2 + proton + nicotinamide adenine dinucleotide phosphate - reduced + retinoate -> h2o + nicotinamide adenine dinucleotide phosphate + 4 hydroxy retinoic acid  (endoplasmic reticulum)
   Genes: LOC100755549

10. Glucuronosyltransferase
   udp-d-glucuronate + 4 hydroxy retinoic acid -> proton + udp c9h11n2o12p2 + rac-4-hydroxy-4-o-(beta-d-glucuronide)-all-trans-retinoate  (endoplasmic reticulum)
   Genes: LOC100762673 or LOC100751325 or LOC100755423 or LOC100763538 or LOC100762963 or LOC100763430

11. Lecithin retinol acyltransferase (11-cis)
   phosphatidylcholine + 11-cis-retinol -> lysophosphatidylcholine + fatty acid 11-cis-retinol  (cytosol)
   Genes: Lrat or Awat2 or Dgat1

12. retinyl ester hydrolase (11-cis)
   h2o + fatty acid 11-cis-retinol -> proton + r total 2 position + 11-cis-retinol  (cytosol)
   Genes: Rpe65

13. Lecithin retinol acyltransferase (9-cis)
   phosphatidylcholine + 9-cis-retinol -> lysophosphatidylcholine + fatty acid 9-cis-retinol  (cytosol)
   Genes: Awat2 or Dgat1

14. retinyl ester hydrolase (9-cis)
   h2o + fatty acid 9-cis-retinol -> proton + r total 2 position + 9-cis-retinol  (cytosol)
   Genes: Rpe65

Subsystem: VITAMIN A METABOLISM